Plant polysaccharide degradation in Klebsiella pneumoniae subsp pneumoniae KPNIH8
Subsystem of AGORA2 Klebsiella pneumoniae subsp pneumoniae KPNIH8, a genome-scale metabolic model of Klebsiella pneumoniae subsp pneumoniae KPNIH8, version 2.01. It holds 10 reactions and 9 genes.
Reactions are grouped by the subsystem they have in other AGORA2 strains.

- Apigenin 7-O-beta-D-glucoside + UDP-apiose <-> Apigenin 7-O-[beta-D-apiosyl-(1->2)-beta-D-glucoside] + H+ + UDP in the cytoplasm. UDP-apiose:apigenin 7-O-beta-D-glucoside 2-O-beta-D-apiofuranosyltransferase, encoded by KPNIH8_RS21410.
- Arabinotriose + 2 H2O -> 3 L-arabinose in the periplasm. arabinotriose arabinosidase, periplasmatic, no gene assigned.
- L-arabinose + ATP <-> ADP + beta-L-Arabinose 1-phosphate in the cytoplasm. ATP:L-arabinose 1-phosphotransferase, encoded by WP_002882885.1 or KPNIH8_RS09735.
- H2O + Stachyose <-> D-Galactose + Raffinose in the cytoplasm. a-galactosidase (stachyose) (EC 3.2.1.22), encoded by KPNIH8_RS12060 or KPNIH8_RS09685 or WP_004151861.1.
- H2O + Raffinose -> D-Galactose + Sucrose in the cytoplasm. Raffinose galactohydrolase (EC 3.2.1.22), encoded by WP_004151861.1 or KPNIH8_RS09685 or KPNIH8_RS12060.
- H2O + Sucrose -> D-Fructose + D-glucose in the cytoplasm. sucrose hydrolyzing enzyme (EC 3.2.1.26), no gene assigned.
- H2O + Raffinose -> D-Fructose + Melibiose in the cytoplasm. raffinose hydrolyzing enzyme (EC 3.2.1.26), no gene assigned.
- H2O + Melibiose -> D-Galactose + D-glucose in the cytoplasm. a-galactosidase (melibiose) (EC 3.2.1.22), encoded by WP_004151861.1 or KPNIH8_RS12060 or KPNIH8_RS09685.
- Benzaldehyde cyanohydrin + Vicianose <-> H2O + (R)-Vicianin in the cytoplasm. Vicianin hydrolase, encoded by KPNIH8_RS10090 or KPNIH8_RS14305 or KPNIH8_RS05310.
- 4 H2O + Xylooligosaccharide, xylotetraose -> 4 aldehydo-D-xylose in the cytoplasm. Xylotetraose degradation, no gene assigned.